Path2Models BMID000000140746: Reactions with no subsystem (part 2 of 6)
Organism: Citrobacter rodentium (strain ICC168)
886 reactions and 689 genes.

reaction | equation | compartment | EC | gene rule | PMID
MNXR63990_i | 2 5'-deoxyadenosine + 2 L-methionine zwitterion + a [lipoyl-carrier protein] N6-lipoyl-L-lysine <=> 2 S-adenosyl-L-methionine + a [lipoyl-carrier protein] N6-octanoyl-L-lysine + 2 hydrogen sulfide | intracellular | 2.8.1.8 | MetaCyc_GJIG_657_MONOMER | -
MNXR63989_i | an octanoyl-[acp] + lipoylprotein <=> a [lipoyl-carrier protein] N6-octanoyl-L-lysine + holo-[acyl-carrier protein] | intracellular | 2.3.1.181 | MetaCyc_GJIG_659_MONOMER | -
MNXR62756_i | a [glycine-cleavage complex H protein] N6-octanoyl-L-lysine + lipoylprotein <=> a [lipoyl-carrier protein] N6-octanoyl-L-lysine + glycine cleavage system lipoyl carrier | intracellular | 2.3.1.- | - | -
MNXR63877_i | ATP + octanoate + lipoylprotein <=> diphosphate(3-) + AMP + a [lipoyl-carrier protein] N6-octanoyl-L-lysine | intracellular | - | - | -
MNXR64146_i | diphosphate(3-) + AMP + a (R)-2-hydroxy straight chain 2,3,4-saturated fatty acyl CoA <=> CoA + ATP + a (R)-2-hydroxy straight chain 2,3,4-saturated fatty acid | intracellular | 6.2.1.- | - | -
MNXR8828_i: GTP:GTP guanylyltransferase | 2 diphosphate(3-) + c-di-GMP(2-) <=> 2 GTP | intracellular | 2.7.7.65 | MetaCyc_GJIG_1565_MONOMER | -
MNXR61937_i | diphosphate(3-) + AMP + deoxyribonucleotide <=> deoxyribonucleotide + ATP + (deoxynucleotides)(m) | intracellular | 6.5.1.1 | MetaCyc_GJIG_4214_MONOMER | -
MNXR61938_i | DNA + NAD(+) + (deoxynucleotides)(m) <=> AMP + beta-nicotinamide D-ribonucleotide + (deoxynucleotides)(m) | intracellular | 6.5.1.2 | MetaCyc_GJIG_4214_MONOMER or MetaCyc_GJIG_2396_MONOMER | -
MNXR63860_i | H(+) + MoO2-molybdopterin cofactor + GTP <=> diphosphate(3-) + Mo(VI)-molybdopterin guanine dinucleotide | intracellular | 2.7.7.77 | MetaCyc_GJIG_3938_MONOMER or MetaCyc_GJIG_3939_MONOMER | -
MNXR63945_i | H(+) + diphosphate(3-) + GTP <=> H(+) + guanosine 3'-diphosphate 5'-triphosphate + H2O | intracellular | 3.1.7.2 | MetaCyc_GJIG_4211_MONOMER | -
MNXR20335_i: 2,3-dihydroxybenzoate:L-serine ligase | 3 H(+) + 6 diphosphate(3-) + 6 AMP + enterobactin <=> 6 ATP + 3 2,3-dihydroxybenzoate + 3 L-serine | intracellular | 6.3.2.14 | MetaCyc_GJIG_608_MONOMER or MetaCyc_GJIG_615_MONOMER | -
MNXR20176_i | a biotinylated [BCCP monomer] + diphosphate(3-) + AMP <=> a [biotin-carboxyl-carrier protein monomer] + ATP + biotin | intracellular | 6.3.4.15 | MetaCyc_GJIG_3804_MONOMER | -
MNXR63936_i | thioredoxin + biotinate sulfoxide <=> thioredoxin disulfide + H2O + biotin | intracellular | 1.-.-.- | MetaCyc_GJIG_4301_MONOMER | -
MNXR64198_i | thioredoxin <=> thioredoxin disulfide + 2 e(-) | intracellular | - | - | -
MNXR59109_i: Reduced ferredoxin:dinitrogen oxidoreductase (ATP-hydrolysing) | H2 <=> 2 H(+) + 2 e(-) | intracellular | 1.18.6.1 | MetaCyc_GJIG_3120_MONOMER or MetaCyc_GJIG_3121_MONOMER or MetaCyc_GJIG_3124_MONOMER | -
MNXR61474_i | thioredoxin + a protein-L-methionine-(R)-S-oxide <=> thioredoxin disulfide + H2O + L-methionine zwitterion | intracellular | 1.8.4.12 | MetaCyc_GJIG_3311_MONOMER or MetaCyc_GJIG_1290_MONOMER | -
MNXR24120_i | 2 H(+) + an epoxyqueuosine34 in tRNA + adenine + L-methionine zwitterion <=> a 7-aminomethyl-7-deazaguanosine34 in tRNA + S-adenosyl-L-methionine | intracellular | 2.4.99.17 | MetaCyc_GJIG_466_MONOMER | -
MNXR63854_i | 7-ammoniomethyl-7-deazaguanine + a guanine34 in tRNA <=> a 7-aminomethyl-7-deazaguanosine34 in tRNA + guanine | intracellular | 2.4.2.29 | MetaCyc_GJIG_467_MONOMER | -
MNXR62085_i | H(+) + queuine + a guanine34 in tRNA <=> guanine + queuosine at position 34 of a tRNA | intracellular | 2.4.2.29 | MetaCyc_GJIG_467_MONOMER | -
MNXR49556_i | an epoxyqueuosine34 in tRNA <=> queuosine at position 34 of a tRNA | intracellular | - | MetaCyc_GJIG_3258_MONOMER | -
MNXR24172_i | H2O + guanosine <=> aldehydo-D-ribose + guanine | intracellular | 3.2.2.1 | - | -
MNXR62118_i | H(+) + ADP + D-ribose 5-phosphate <=> aldehydo-D-ribose + ATP | intracellular | 2.7.1.15 | MetaCyc_GJIG_4038_MONOMER | -
MNXR6175_i | H2O + uridine <=> uracil + aldehydo-D-ribose | intracellular | 3.2.2.3 | - | -
MNXR24255_i | beta-D-ribose <=> aldehydo-D-ribose | intracellular | - | - | -
MNXR20082_i | H2O + adenosine <=> adenine + aldehydo-D-ribose | intracellular | 3.2.2.7 | - | -
MNXR5507_i | H2O + cytidine <=> aldehydo-D-ribose + cytosine | intracellular | 3.2.2.- | - | -
MNXR24376_i | H(+) + CO(2) + succinate(2-) + formaldehyde + cytosine <=> N3-methylcytosine + 2-oxoglutarate + dioxygen | intracellular | 1.14.11.33 | MetaCyc_GJIG_2371_MONOMER | -
MNXR33700_i: dTDP-4-amino-4,6-dideoxy-D-galactose:2-oxoglutarate aminotransferase | dTDP-4-amino-4,6-dideoxy-D-galactose + 2-oxoglutarate <=> dTDP-4-dehydro-6-deoxy-alpha-D-glucose + L-glutamate | intracellular | 2.6.1.-, 2.6.1.59 | MetaCyc_GJIG_4000_MONOMER | -
MNXR38010_i | ATP + alpha-N-peptidyl-L-glutamate + L-glutamate <=> a [protein] α-L-glu-α-L-glu + ADP + phosphate | intracellular | 6.3.2.- | MetaCyc_GJIG_882_MONOMER | -
MNXR33709_i: L-Lysine:2-oxoglutarate 6-aminotransferase | 2-oxoglutarate + L-lysinium(1+) <=> allysine zwitterion + L-glutamate | intracellular | 2.6.1.36 | - | -
MNXR63924_i | 2 H(+) + diphosphate(3-) + AMP + glutamyl-queuosine at position 34 of a tRNAAsp <=> ATP + L-glutamate + queuosine at position 34 of a tRNAAsp | intracellular | 2.4.1.- | MetaCyc_GJIG_155_MONOMER | -
MNXR61606_i | 2-oxoglutarate + aromatic amino acid <=> L-glutamate + an aromatic oxo-acid | intracellular | 2.6.1.57 | MetaCyc_GJIG_3660_MONOMER | -
MNXR36811_i: putrescine aminotransferase | putrescine + 2-oxoglutarate <=> 1-pyrroline + H2O + L-glutamate | intracellular | 2.6.1.82 | MetaCyc_GJIG_4857_MONOMER | -
MNXR8758_i: R07408 | 1-pyrroline + H2O <=> 4-ammoniobutanal | intracellular | 1.4.3.10, 1.5.99.6, 2.6.1.82 | - | -
MNXR63614_i | 2 H2O + 2 ATP + 2 L-glutamine zwitterion + cobyrinate <=> 3 H(+) + 2 ADP + 2 L-glutamate + 2 phosphate + cob(II)yrinic acid a,c diamide(4-) | intracellular | 6.3.5.11 | MetaCyc_GJIG_2144_MONOMER | -
MNXR62101_i | 3 H(+) + flavin mononucleotide + 2 cob(I)yrinate a,c-diamide <=> FMNH2 + 2 cob(II)yrinic acid a,c diamide(4-) | intracellular | 1.16.8.1 | MetaCyc_GJIG_710_MONOMER | -
MNXR55404_i | H(+) + H2O + glycolaldehyde + flavin mononucleotide + HSO(3)(-) <=> 2-hydroxyethane-1-sulfonate + FMNH2 + dioxygen | intracellular | 1.14.14.5 | MetaCyc_GJIG_1030_MONOMER | -
MNXR55407_i | H(+) + butanal + H2O + flavin mononucleotide + HSO(3)(-) <=> FMNH2 + dioxygen + butane-1-sulfonate | intracellular | 1.14.14.5 | - | -
MNXR23444_i | H(+) + NADH(2-) + FMNH2 + dioxygen <=> 5,6-dimethylbenzimidazole + D-erythrose 4-phosphate(2-) + unknown + NAD(+) | intracellular | 1.14.99.40 | - | -
MNXR24134_i | selenophosphate + tRNA containing 5-methylaminomethyl-2-thiouridylate <=> tRNA containing 5-methylaminomethyl-2-selenouridine + unknown | intracellular | - | MetaCyc_GJIG_569_MONOMER | -
MNXR23952_i | H(+) + NADH(2-) + a trans dodec-2-enoyl-[acp] <=> a dodecanoyl-[acp] + NAD(+) | intracellular | 1.3.1.9 | - | -
MNXR37884_i | CO(2) + a 3-oxo-myristoyl-[acp] + holo-[acyl-carrier protein] <=> a dodecanoyl-[acp] + a malonyl-[acp] | intracellular | 2.3.1.41 | MetaCyc_GJIG_1169_MONOMER or MetaCyc_GJIG_1173_MONOMER or MetaCyc_GJIG_2765_MONOMER | -
MNXR64009_i | a cis-delta17-C36:1-[acp] + a malonyl-[acp] <=> a cis-delta19-3-oxo-C38:1-[acp] + CO(2) + holo-[acyl-carrier protein] | intracellular | 2.3.1.41 | MetaCyc_GJIG_1169_MONOMER or MetaCyc_GJIG_1173_MONOMER or MetaCyc_GJIG_2765_MONOMER | -
MNXR64012_i | H(+) + a cis-delta19-3-oxo-C38:1-[acp] + NADPH <=> a cis-delta19-3-hydroxyC38:1-[acp] + NADP(+) | intracellular | 1.1.1.100 | - | -
MNXR62733_i | H(+) + NADPH + 3-oxo-eicosatrienoyl-CoA <=> NADP(+) + 3-hydroxy-eicosatrienoyl-CoA | intracellular | 1.1.1.100 | MetaCyc_GJIG_1171_MONOMER | -
MNXR23864_i | H(+) + NADPH + a 3-oxo-hexanoyl-[acp] <=> an (R)-3-hydroxyhexanoyl-[acp] + NADP(+) | intracellular | 1.1.1.100 | MetaCyc_GJIG_1171_MONOMER | -
MNXR23865_i | H2O + a trans hex-2-enoyl-[acp] <=> an (R)-3-hydroxyhexanoyl-[acp] | intracellular | 4.2.1.59 | - | -
MNXR20969_i | H(+) + a 3-oxo-cis-Δ9-hexadecenoyl-[acp] + NADPH <=> a 3R-hydroxy cis Δ9-hexadecenoyl-[acp] + NADP(+) | intracellular | 1.1.1.100 | MetaCyc_GJIG_1171_MONOMER | -
MNXR20970_i | a 3R-hydroxy cis Δ9-hexadecenoyl-[acp] <=> a trans-Δ3-cis-Δ9-hexadecenoyl-[acp] + H2O | intracellular | 4.2.1.59 | - | -
MNXR35716_i: NADPH2:quinone oxidoreductase | a quinone + NADPH <=> NADP(+) + semiquinone | intracellular | 1.6.5.5 | MetaCyc_GJIG_3663_MONOMER | -
MNXR62742_i | H(+) + NADPH + a 3-oxo-docosapentaenoyl [acp] <=> NADP(+) + 3R-hydroxy-docosapentaenoyl [acp] | intracellular | 1.1.1.100 | MetaCyc_GJIG_1171_MONOMER | -
MNXR64056_i | H(+) + a cis,cis-delta7,25-3-oxo-C44:2-[acp] + NADPH <=> a cis,cis-delta7,25-3-hydroxyC44:2-[acp] + NADP(+) | intracellular | 1.1.1.100 | MetaCyc_GJIG_1171_MONOMER | -
MNXR60400_i: NADPH:quinone oxidoreductase | H(+) + a quinone + NADPH <=> a quinol + NADP(+) | intracellular | 1.6.5.10, 1.6.5.2 | MetaCyc_GJIG_3663_MONOMER | -
MNXR37177_i | a quinone + (S)-malate <=> a quinol + oxaloacetate | intracellular | 1.1.5.4 | MetaCyc_GJIG_2367_MONOMER | -
MNXR6776_i | oxaloacetate + phosphate <=> bicarbonate + phosphoenolpyruvate | intracellular | 4.1.1.31 | MetaCyc_GJIG_3823_MONOMER | -
MNXR20175_i | H(+) + a carboxylated-biotinylated [BCCP dimer] + ADP + phosphate <=> ATP + bicarbonate + a biotinylated [BCCP dimer] | intracellular | 6.3.4.14 | - | -
MNXR1067_i: R07641 | 2 H(+) + carbamoyl phosphate(2-) + 2 ADP + phosphate <=> NH4(+) + 2 ATP + bicarbonate | intracellular | 6.3.4.16, 6.3.5.5 | MetaCyc_GJIG_40_MONOMER or MetaCyc_GJIG_41_MONOMER | -
MNXR61852_i | H(+) + ADP + phosphate + malonyl-CoA <=> acetyl-CoA(4-) + ATP + bicarbonate | intracellular | 6.4.1.2 | MetaCyc_GJIG_4613_MONOMER or MetaCyc_GJIG_196_MONOMER or MetaCyc_GJIG_2758_MONOMER or MetaCyc_GJIG_4612_MONOMER | -
MNXR60760_i: Acetyl-CoA:N-hydroxyarylamine O-acetyltransferase | CoA + N-acetoxyarylamine <=> an N-hydroxy-arylamine + acetyl-CoA(4-) | intracellular | 2.3.1.118 | MetaCyc_GJIG_1593_MONOMER | -
MNXR1597_i | H(+) + CoA + N(1)-acetylsperminium(3+) <=> acetyl-CoA(4-) + spermine(4+) | intracellular | 2.3.1.57, 2.6.1.29 | MetaCyc_GJIG_1498_MONOMER | -
MNXR4886_i | H(+) + CoA + N(1)-acetylspermidine <=> spermidine(3+) + acetyl-CoA(4-) | intracellular | 2.3.1.57 | MetaCyc_GJIG_1498_MONOMER | -
MNXR20296_i | H(+) + CoA + Aliphatic-N-Acetyl-Diamines <=> an aliphatic α,ω-diamine + acetyl-CoA(4-) | intracellular | 2.3.1.57 | MetaCyc_GJIG_1498_MONOMER | -
MNXR22346_i | H2O + 3-[(3aS,4S,5R,7aS)-5-hydroxy-7a-methyl-1-oxo-octahydro-1H-inden-4-yl]-3-oxopropanoyl-CoA <=> H(+) + 3-[(3aS,4S,5R,7aS)-5-hydroxy-7a-methyl-1-oxo-octahydro-1H-indene-4-carboxylate + acetyl-CoA(4-) | intracellular | 3.1.2.- | - | -
MNXR38079_i: TDPFUCACTRANS-RXN.c | H(+) + CoA + dTDP-4-acetamido-4,6-dideoxy-D-galactose <=> dTDP-4-amino-4,6-dideoxy-D-galactose + acetyl-CoA(4-) | intracellular | 2.3.1.-, 2.3.1.210 | MetaCyc_GJIG_4001_MONOMER | -
MNXR37180_i | CoA + 1-O-acetylmaltose <=> acetyl-CoA(4-) + beta-maltose | intracellular | 2.3.1.79 | MetaCyc_GJIG_529_MONOMER | -
MNXR61672_i | starch + H2O <=> glucose + beta-maltose | intracellular | 3.2.1.1 | MetaCyc_GJIG_2031_MONOMER or MetaCyc_GJIG_4282_MONOMER | -
MNXR39720_i | H2O + alpha-maltotriose <=> beta-maltose + alpha-D-glucose | intracellular | 3.2.1.20 | MetaCyc_GJIG_461_MONOMER | -
MNXR39730_i | beta-D-glucose + alpha-maltotetraose <=> alpha-maltotriose + beta-maltose | intracellular | 2.4.1.25 | MetaCyc_GJIG_4451_MONOMER | -
MNXR62566_i | linear maltodextrin + alpha-D-glucose <=> linear maltodextrin + beta-maltose | intracellular | 2.4.1.25 | MetaCyc_GJIG_4451_MONOMER | -
MNXR59286_i: 1,4-alpha-D-Glucan:orthophosphate alpha-D-glucosyltransferase | linear maltodextrin + phosphate <=> linear maltodextrin + alpha-D-glucose 1-phosphate(2-) | intracellular | 2.4.1.1 | MetaCyc_GJIG_4441_MONOMER or MetaCyc_GJIG_4450_MONOMER | -
MNXR33042_i: D-Glucose-1-phosphate phosphohydrolase | H2O + alpha-D-glucose 1-phosphate(2-) <=> D-glucopyranose + phosphate | intracellular | 3.1.3.10 | MetaCyc_GJIG_1087_MONOMER | -
MNXR61962_i | D-glucopyranose <=> keto-D-fructose | intracellular | 5.3.1.5 | MetaCyc_GJIG_4285_MONOMER | -
MNXR61950_i | H2O + a [protein]-L-histidine + D-fructofuranose 1-phosphate(2-) <=> keto-D-fructose + 3'-phospho-L-histidine | intracellular | 2.7.1.69 | MetaCyc_GJIG_1179_MONOMER or MetaCyc_GJIG_1332_MONOMER or MetaCyc_GJIG_1466_MONOMER or MetaCyc_GJIG_1873_MONOMER or MetaCyc_GJIG_2320_MONOMER or MetaCyc_GJIG_2530_MONOMER or MetaCyc_GJIG_2835_MONOMER or MetaCyc_GJIG_2836_MONOMER or MetaCyc_GJIG_3131_MONOMER or MetaCyc_GJIG_3143_MONOMER or MetaCyc_GJIG_3280_MONOMER or MetaCyc_GJIG_3341_MONOMER or MetaCyc_GJIG_3829_MONOMER or MetaCyc_GJIG_4803_MONOMER | -
MNXR61613_i | pyruvate + 3'-phospho-L-histidine <=> a [protein]-L-histidine + phosphoenolpyruvate | intracellular | 2.7.3.9 | MetaCyc_GJIG_2912_MONOMER or MetaCyc_GJIG_2401_MONOMER | -
MNXR62005_i | 3'-phospho-L-histidine + alpha-lactose <=> lactose 6-phosphate + a [protein]-L-histidine | intracellular | 2.7.1.69 | MetaCyc_GJIG_1179_MONOMER or MetaCyc_GJIG_1332_MONOMER or MetaCyc_GJIG_1466_MONOMER or MetaCyc_GJIG_1873_MONOMER or MetaCyc_GJIG_2320_MONOMER or MetaCyc_GJIG_2530_MONOMER or MetaCyc_GJIG_2835_MONOMER or MetaCyc_GJIG_2836_MONOMER or MetaCyc_GJIG_3131_MONOMER or MetaCyc_GJIG_3143_MONOMER or MetaCyc_GJIG_3280_MONOMER or MetaCyc_GJIG_3341_MONOMER or MetaCyc_GJIG_3829_MONOMER or MetaCyc_GJIG_4803_MONOMER | -
MNXR61610_i | sucrose + 3'-phospho-L-histidine <=> a [protein]-L-histidine + sugar phosphate | intracellular | 2.7.1.69 | MetaCyc_GJIG_1179_MONOMER or MetaCyc_GJIG_1332_MONOMER or MetaCyc_GJIG_1466_MONOMER or MetaCyc_GJIG_1873_MONOMER or MetaCyc_GJIG_2320_MONOMER or MetaCyc_GJIG_2530_MONOMER or MetaCyc_GJIG_2835_MONOMER or MetaCyc_GJIG_2836_MONOMER or MetaCyc_GJIG_3131_MONOMER or MetaCyc_GJIG_3143_MONOMER or MetaCyc_GJIG_3280_MONOMER or MetaCyc_GJIG_3341_MONOMER or MetaCyc_GJIG_3829_MONOMER or MetaCyc_GJIG_4803_MONOMER | -
MNXR19579_i | H(+) + a protein N-phospho-L-histidine + ADP <=> ATP + a [protein]-L-histidine | intracellular | 2.7.13.3 | MetaCyc_GJIG_646_MONOMER or MetaCyc_GJIG_1959_MONOMER or MetaCyc_GJIG_3064_MONOMER or MetaCyc_GJIG_3508_MONOMER or MetaCyc_GJIG_3591_MONOMER or MetaCyc_GJIG_3772_MONOMER or MetaCyc_GJIG_3873_MONOMER or MetaCyc_GJIG_3926_MONOMER or MetaCyc_GJIG_4662_MONOMER | -
MNXR1539_i: Phosphoenolpyruvate:glycerone phosphotransferase | pyruvate + glycerone phosphate <=> glycerone + phosphoenolpyruvate | intracellular | 2.7.1.121 | MetaCyc_GJIG_393_MONOMER | -
MNXR37937_i | glycerone + D-glyceraldehyde 3-phosphate <=> beta-D-fructofuranose 6-phosphate(2-) | intracellular | 4.1.2.- | MetaCyc_GJIG_853_MONOMER or MetaCyc_GJIG_3832_MONOMER | -
MNXR37190_i | H(+) + NADH(2-) + beta-D-fructofuranose 6-phosphate(2-) <=> NAD(+) + D-mannitol 1-phosphate | intracellular | 1.1.1.17 | MetaCyc_GJIG_4265_MONOMER | -
MNXR20704_i | H2O + octanal + NAD(+) <=> 2 H(+) + NADH(2-) + octanoate | intracellular | 1.2.1.3 | MetaCyc_GJIG_1537_MONOMER or MetaCyc_GJIG_2579_MONOMER or MetaCyc_GJIG_4274_MONOMER | -
RXN66-479 | phytenal: C20H38O + NAD(+) + H2O <=> phytenate: C20H37O2 + NADH(2-) + 2 H(+) | intracellular | - | - | -
MNXR64148_i | H2O + fatty aldehyde + NAD(+) <=> 2 H(+) + NADH(2-) + a straight chain 2,3,4-saturated fatty acid | intracellular | 1.2.1.- | - | -
MNXR64149_i | diphosphate(3-) + AMP + a straight chain 2,3,4-saturated fatty acyl CoA <=> CoA + ATP + a straight chain 2,3,4-saturated fatty acid | intracellular | 6.2.1.- | MetaCyc_GJIG_2555_MONOMER | -
MNXR24159_i | NADH(2-) + Ox-Hybrid-Cluster-Proteins <=> Red-Hybrid-Cluster-Proteins + NAD(+) | intracellular | 1.-.-.- | MetaCyc_GJIG_906_MONOMER | -
MNXR4977_i | H(+) + NADH(2-) + D-tagaturonate <=> D-altronate + NAD(+) | intracellular | 1.1.1.58 | MetaCyc_GJIG_1541_MONOMER | -
MNXR22908_i | H(+) + NADH(2-) + 2-methylbutanal <=> 2-methylbutan-1-ol + NAD(+) | intracellular | 1.1.1.1 | MetaCyc_GJIG_1535_MONOMER or MetaCyc_GJIG_3582_MONOMER or MetaCyc_GJIG_3884_MONOMER or MetaCyc_GJIG_826_MONOMER or MetaCyc_GJIG_1634_MONOMER or MetaCyc_GJIG_1783_MONOMER or MetaCyc_GJIG_4272_MONOMER | -
MNXR22890_i | H(+) + NADH(2-) + isobutyraldehyde <=> isobutanol + NAD(+) | intracellular | 1.1.1.1 | MetaCyc_GJIG_1535_MONOMER or MetaCyc_GJIG_3582_MONOMER or MetaCyc_GJIG_3884_MONOMER or MetaCyc_GJIG_826_MONOMER or MetaCyc_GJIG_1634_MONOMER or MetaCyc_GJIG_1783_MONOMER or MetaCyc_GJIG_4272_MONOMER | -
MNXR22689_i | H(+) + NADH(2-) + 3-indoleglycolaldehyde <=> NAD(+) + indole-3-glycol | intracellular | 1.1.1.1 | MetaCyc_GJIG_1535_MONOMER or MetaCyc_GJIG_3582_MONOMER or MetaCyc_GJIG_3884_MONOMER or MetaCyc_GJIG_826_MONOMER or MetaCyc_GJIG_1634_MONOMER or MetaCyc_GJIG_1783_MONOMER or MetaCyc_GJIG_4272_MONOMER | -
MNXR21032_i | H(+) + NADH(2-) + (5-hydroxyindol-3-yl)acetaldehyde <=> NAD(+) + 5-hydroxytryptophol | intracellular | 1.1.1.1 | MetaCyc_GJIG_1535_MONOMER or MetaCyc_GJIG_3582_MONOMER or MetaCyc_GJIG_3884_MONOMER or MetaCyc_GJIG_826_MONOMER or MetaCyc_GJIG_1634_MONOMER or MetaCyc_GJIG_1783_MONOMER or MetaCyc_GJIG_4272_MONOMER | -
MNXR16261_i: 3-Methylbutanol:NAD(P) oxidoreductase | H(+) + NADH(2-) + 3-methylbutanal <=> isoamylol + NAD(+) | intracellular | 1.1.1.1, 1.1.1.265 | MetaCyc_GJIG_1535_MONOMER or MetaCyc_GJIG_3582_MONOMER or MetaCyc_GJIG_3884_MONOMER or MetaCyc_GJIG_826_MONOMER or MetaCyc_GJIG_1634_MONOMER or MetaCyc_GJIG_1783_MONOMER or MetaCyc_GJIG_4272_MONOMER | -
RXN66-478 | phytol + NAD(+) <=> phytenal: C20H38O + NADH(2-) + H(+) | intracellular | - | MetaCyc_GJIG_1535_MONOMER or MetaCyc_GJIG_3582_MONOMER or MetaCyc_GJIG_3884_MONOMER or MetaCyc_GJIG_826_MONOMER or MetaCyc_GJIG_1634_MONOMER or MetaCyc_GJIG_1783_MONOMER or MetaCyc_GJIG_4272_MONOMER | -
MNXR62675_i | H(+) + NADH(2-) + propanoyl-CoA <=> CoA + NAD(+) + propanal | intracellular | 1.2.1.- | MetaCyc_GJIG_2160_MONOMER | -
MNXR64215_i | H2O + 2 NAD(+) + UDP-N-acetyl-alpha-D-mannosamine <=> 3 H(+) + 2 NADH(2-) + UDP-N-acetyl-beta-D-mannosaminouronate | intracellular | 1.1.1.- | MetaCyc_GJIG_4004_MONOMER | -
MNXR56888_i | H(+) + UDP + beta-D-ManNAcA-(1->4)-alpha-D-GlcNAc-1-diphospho-ditrans,octacis-undecaprenol <=> N-acetyl-D-glucosaminyldiphospho-ditrans,octacis-undecaprenol + UDP-N-acetyl-beta-D-mannosaminouronate | intracellular | 2.4.1.180 | MetaCyc_GJIG_3996_MONOMER | -
MNXR39721_i: UDP-N-acetyl-D-glucosamine:undecaprenyl-phosphate N-acetyl-D-glucosamine phosphotransferase | UDP-N-acetyl-alpha-D-glucosamine(2-) + ditrans,octacis-undecaprenyl phosphate <=> N-acetyl-D-glucosaminyldiphospho-ditrans,octacis-undecaprenol + UMP(2-) | intracellular | 2.7.8.33 | MetaCyc_GJIG_4007_MONOMER | -
MNXR62269_i | UDP-N-acetylmuramoyl-L-alanyl-D-glutamyl-6-carboxy-L-lysyl-D-alanyl-D-alanine + trans,octacis-decaprenyl phosphate <=> N-acetylmuramoyl-pentapeptide-diphospho-decaprenol + UMP(2-) | intracellular | 2.7.8.- | MetaCyc_GJIG_100_MONOMER | -
MNXR62270_i | H(+) + N-acetylglucosamine--N-acetylmuramyl-(pentapeptide) pyrophosphoryl-decaprenol + UDP <=> N-acetylmuramoyl-pentapeptide-diphospho-decaprenol + UDP-N-acetyl-alpha-D-glucosamine(2-) | intracellular | 2.4.1.227 | MetaCyc_GJIG_103_MONOMER | -
MNXR61584_i | UDP + a N-acetyl-D-glucosaminyl-lipopolysaccharide <=> a lipopolysaccharide + UDP-N-acetyl-alpha-D-glucosamine(2-) | intracellular | 2.4.1.56 | MetaCyc_GJIG_4239_MONOMER | -
MNXR61586_i | UDP + D-glucosyllipopolysaccharide <=> a lipopolysaccharide + UDP-D-glucose(2-) | intracellular | 2.4.1.58 | MetaCyc_GJIG_4236_MONOMER | -
MNXR61588_i | UDP + alpha-D-glucosyllipopolysaccharide <=> a lipopolysaccharide + UDP-D-glucose(2-) | intracellular | 2.4.1.73 | MetaCyc_GJIG_4235_MONOMER | -
MNXR61899_i | cellulose + UDP <=> cellulose + UDP-D-glucose(2-) | intracellular | 2.4.1.12 | MetaCyc_GJIG_4321_MONOMER | -
MNXR49662_i | cellodextrin <=> cellulose + H2O | intracellular | 3.2.1.4 | MetaCyc_GJIG_4323_MONOMER | -
MNXR63881_i | H(+) + UDP + galactosyl-(glucosyl)3-(heptosyl)3-Kdo2-lipid A-bisphosphate <=> UDP-D-glucose(2-) + galactosyl-(glucosyl)2-(heptosyl)3-Kdo2-lipid A-bisphosphate | intracellular | 2.4.1.58 | MetaCyc_GJIG_4236_MONOMER | -
MNXR63880_i | H(+) + UDP + galactosyl-(glucosyl)2-(heptosyl)3-Kdo2-lipid A-bisphosphate <=> UDP-D-glucose(2-) + galactosyl-glucosyl-(heptosyl)3-Kdo2-lipid A-bisphosphate | intracellular | 2.4.1.73 | MetaCyc_GJIG_4235_MONOMER | -
MNXR63879_i | H(+) + UDP + galactosyl-glucosyl-(heptosyl)3-Kdo2-lipid A-bisphosphate <=> UDP-alpha-D-galactose + glucosyl-(heptosyl)3-Kdo2-lipid A-bisphosphate | intracellular | 2.4.1.44 | MetaCyc_GJIG_4234_MONOMER | -
MNXR37957_i | H(+) + ADP + glucosyl-(heptosyl)3-Kdo2-lipid A-bisphosphate <=> ATP + glucosyl-(heptosyl)3-Kdo2-lipid A-phosphate | intracellular | 2.7.1.- | MetaCyc_GJIG_4237_MONOMER | -
MNXR37956_i | H(+) + ADP + glucosyl-(heptosyl)3-Kdo2-lipid A-phosphate <=> ADP-L-glycero-beta-D-manno-heptose + glucosyl-(heptosyl)2-Kdo2-lipid A-phosphate | intracellular | 2.4.-.- | MetaCyc_GJIG_4230_MONOMER | -
MNXR37955_i | H(+) + ADP + glucosyl-(heptosyl)2-Kdo2-lipid A-phosphate <=> ATP + glucosyl-(heptosyl)2-Kdo2-lipid A | intracellular | 2.7.1.- | MetaCyc_GJIG_4232_MONOMER | -
MNXR63878_i | H(+) + UDP + glucosyl-(heptosyl)2-Kdo2-lipid A <=> UDP-D-glucose(2-) + (heptosyl)2-Kdo2-lipid A | intracellular | 2.4.1.- | MetaCyc_GJIG_4231_MONOMER | -
MNXR37951_i | H(+) + ADP + (heptosyl)2-Kdo2-lipid A <=> ADP-L-glycero-beta-D-manno-heptose + heptosyl-Kdo2-lipid A | intracellular | 2.-.-.- | MetaCyc_GJIG_4242_MONOMER | -
MNXR37953_i | 2 H(+) + ADP-L-glycero-beta-D-manno-heptose + Kdo2-lipid A(6-) <=> ADP + heptosyl-Kdo2-lipid A | intracellular | 2.4.-.- | MetaCyc_GJIG_4241_MONOMER | -
MNXR24189_i | H(+) + heptosyl-Kdo2-lipid IVA + ADP <=> (KDO)2-lipid IVA + ADP-L-glycero-beta-D-manno-heptose | intracellular | - | MetaCyc_GJIG_4241_MONOMER | -
MNXR37961_i | H(+) + ADP + lipid A-core <=> ADP-L-glycero-beta-D-manno-heptose + galactosyl-(glucosyl)3-(heptosyl)3-Kdo2-lipid A-bisphosphate | intracellular | 2.4.-.- | - | -
MNXR37224_i | (KDO)2-(palmitoleoyl)-lipid IVA + holo-[acyl-carrier protein] <=> a palmitoleoyl-[acp] + (KDO)2-lipid IVA | intracellular | 2.3.1.- | MetaCyc_GJIG_2823_MONOMER | -
MNXR38095_i | UDP-N-acetyl-alpha-D-glucosamine(2-) + an (3R)-3-hydroxymyristoyl-[acp] <=> UDP-3-O-[(3R)-3-hydroxytetradecanoyl]-N-acetyl-alpha-D-glucosamine + holo-[acyl-carrier protein] | intracellular | 2.3.1.129 | MetaCyc_GJIG_192_MONOMER | -
MNXR64020_i | a cis-delta11-3-oxo-C30:1-[acp] + CO(2) + holo-[acyl-carrier protein] <=> a cis-delta9-C28:1-[acp] + a malonyl-[acp] | intracellular | 2.3.1.41 | MetaCyc_GJIG_1169_MONOMER or MetaCyc_GJIG_1173_MONOMER or MetaCyc_GJIG_2765_MONOMER | -
MNXR64045_i | a cis-delta5-C24:1-[acp] + a malonyl-[acp] <=> a cis-delta7-3-oxo-C26:1-[acp] + CO(2) + holo-[acyl-carrier protein] | intracellular | 2.3.1.41 | MetaCyc_GJIG_1169_MONOMER or MetaCyc_GJIG_1173_MONOMER or MetaCyc_GJIG_2765_MONOMER | -
MNXR64052_i | H(+) + a cis-delta7-3-oxo-C26:1-[acp] + NADPH <=> a cis-delta7-3-hydroxyC26:1-[acp] + NADP(+) | intracellular | 1.1.1.100 | - | -
MNXR64080_i | H(+) + a cis-delta5-3-oxo-C24:1-[acp] + NADPH <=> a cis-delta5-3-hydroxyC24:1-[acp] + NADP(+) | intracellular | 1.1.1.100 | MetaCyc_GJIG_1171_MONOMER | -
MNXR64017_i | H(+) + a cis,cis-delta15,33-3-oxo-C52:2-[acp] + NADPH <=> a cis,cis-delta15,33-3-hydroxy C52:2-[acp] + NADP(+) | intracellular | 1.1.1.100 | MetaCyc_GJIG_1171_MONOMER | -
MNXR64024_i | H(+) + a cis,cis-delta5,23-3-oxo-C42:2-[acp] + NADPH <=> a cis,cis-delta5,23-3-hydroxyC42:2-[acp] + NADP(+) | intracellular | 1.1.1.100 | MetaCyc_GJIG_1171_MONOMER | -
MNXR24442_i | NADPH + a 3-oxo-behenoyl-[acp] <=> NADP(+) + a (R)-3-hydroxybehenoyl-[acp] | intracellular | 1.1.1.100 | MetaCyc_GJIG_1171_MONOMER | -
MNXR19616_i | H(+) + NADPH + a 3-oxoacyl-[acp] <=> NADP(+) + a (3R)-3-hydroxyacyl-[acyl-carrier protein] | intracellular | 1.1.1.100 | MetaCyc_GJIG_1171_MONOMER | -
MNXR19611_i | H2O + a trans-2-enoyl-[acyl-carrier protein] <=> a (3R)-3-hydroxyacyl-[acyl-carrier protein] | intracellular | 4.2.1.59 | - | -
MNXR21510_i | H(+) + a 3-oxo-pimelyl-[acp] methyl ester + NADPH <=> a 3R-hydroxypimelyl-[acp] methyl ester + NADP(+) | intracellular | 1.1.1.100 | - | -
MNXR21511_i | a 3R-hydroxypimelyl-[acp] methyl ester <=> an enoylpimelyl-[acp] methyl ester + H2O | intracellular | 4.2.1.59 | - | -
MNXR21512_i | H(+) + an enoylpimelyl-[acp] methyl ester + NADPH <=> a pimelyl-[acp] methyl ester + NADP(+) | intracellular | 1.3.1.10 | - | -
MNXR21513_i | H(+) + a pimelyl-[acp] + methanol <=> a pimelyl-[acp] methyl ester + H2O | intracellular | 3.1.1.85 | - | -
MNXR64040_i | H(+) + a cis,cis-delta7,19-3-oxo-C38:2-[acp] + NADPH <=> a cis,cis-delta7,19-3-hydroxyC38:2-[acp] + NADP(+) | intracellular | 1.1.1.100 | MetaCyc_GJIG_1171_MONOMER | -
MNXR64074_i | H(+) + a cis,cis-delta21,39-3-oxo-C58:2-[acp] + NADPH <=> a cis,cis-delta21,39-3-hydroxyC58:2-[acp] + NADP(+) | intracellular | 1.1.1.100 | MetaCyc_GJIG_1171_MONOMER | -
MNXR64085_i | H(+) + a cis,cis-delta11,29-3-oxo-C48:2-[acp] + NADPH <=> a cis,cis-delta11,29-3-hydroxy C48:2-[acp] + NADP(+) | intracellular | 1.1.1.100 | MetaCyc_GJIG_1171_MONOMER | -
MNXR64091_i | H(+) + a cis,cis-delta19,31-3-oxo-C50:2-[acp] + NADPH <=> a cis,cis-delta19,31-3-hydroxyC50:2-[acp] + NADP(+) | intracellular | 1.1.1.100 | MetaCyc_GJIG_1171_MONOMER | -
MNXR20965_i | H(+) + a 3-oxo-cis-Δ7-tetradecenoyl-[acp] + NADPH <=> a 3R-hydroxy cis Δ7-tetradecenoyl-[acp] + NADP(+) | intracellular | 1.1.1.100 | MetaCyc_GJIG_1171_MONOMER | -
MNXR20966_i | a 3R-hydroxy cis Δ7-tetradecenoyl-[acp] <=> a trans-Δ3-cis-Δ7-tetradecenoyl-[acp] + H2O | intracellular | 4.2.1.59 | - | -
MNXR23892_i | H(+) + a 3-oxo-cis-vaccenoyl-[acp] + NADPH <=> a (R)-3-hydroxy-cis-vaccenoyl-[acp] + NADP(+) | intracellular | 1.1.1.100 | - | -
MNXR23893_i | a (R)-3-hydroxy-cis-vaccenoyl-[acp] <=> a cis-vaccen-2-enoyl-[acp] + H2O | intracellular | 4.2.1.59 | - | -
MNXR64031_i | H(+) + a cis,cis-delta13,25-3-oxo-C44:2-[acp] + NADPH <=> a cis,cis-delta13,25-3-hydroxyC44:2-[acp] + NADP(+) | intracellular | 1.1.1.100 | MetaCyc_GJIG_1171_MONOMER | -
MNXR23882_i | H(+) + NADPH + a 3-oxo-palmitoyl-[acp] <=> an (R)-3-hydroxypalmitoyl-[acp] + NADP(+) | intracellular | 1.1.1.100 | - | -
MNXR20008_i | H2O + a trans hexadecenoyl-[acp] <=> an (R)-3-hydroxypalmitoyl-[acp] | intracellular | 4.2.1.59 | - | -
MNXR64021_i | H(+) + a cis-delta11-3-oxo-C30:1-[acp] + NADPH <=> a cis-delta11-3-hydroxyC30:1-[acp] + NADP(+) | intracellular | 1.1.1.100 | - | -
MNXR3146_i | H(+) + (S)-2-hydroxy-2-ethyl-3-oxobutanoate + NADPH <=> (2R,3R)-2,3-dihydroxy-3-methylpentanoate + NADP(+) | intracellular | 1.1.1.86 | MetaCyc_GJIG_4018_MONOMER | -
MNXR64079_i | H(+) + a cis,cis-delta17,29-3-oxo-C48:2-[acp] + NADPH <=> a cis,cis-delta17,29-3-hydroxyC48:2-[acp] + NADP(+) | intracellular | 1.1.1.100 | MetaCyc_GJIG_1171_MONOMER | -
MNXR21506_i | H(+) + a 3-oxo-glutaryl-[acp] methyl ester + NADPH <=> a 3R-hydroxyglutaryl-[acp] methyl ester + NADP(+) | intracellular | 1.1.1.100 | - | -
MNXR21507_i | a 3R-hydroxyglutaryl-[acp] methyl ester <=> an enoylglutaryl-[acp] methyl ester + H2O | intracellular | 4.2.1.59 | - | -
MNXR23888_i | H(+) + a 3-oxo-petroslinoyl-[acp] + NADPH <=> a (R)-3-hydroxypetroselinoyl-[acp] + NADP(+) | intracellular | 1.1.1.100 | - | -
MNXR64039_i | H(+) + a cis-delta13-3-oxo-C32:1-[acp] + NADPH <=> a cis-delta13-3-hydroxyC32:1-[acp] + NADP(+) | intracellular | 1.1.1.100 | - | -
MNXR64051_i | H(+) + a cis-delta15-3-oxo-C34:1-[acp] + NADPH <=> a cis-delta15-3-hydroxyC34:1-[acp] + NADP(+) | intracellular | 1.1.1.100 | - | -
MNXR64059_i | H(+) + a cis,cis-delta19,37-3-oxo-C56:2-[acp] + NADPH <=> a cis,cis-delta19,37-3-hydroxy-C56:2-[acp] + NADP(+) | intracellular | 1.1.1.100 | MetaCyc_GJIG_1171_MONOMER | -